fluoroacetate and fluorothreonine biosynthesis in an organism or community that the file does not name
Subsystem of SRR22360846_bin.1 (ParkinsonLab/Chicken_microbiome), a genome-scale metabolic model of an organism or community that the file does not name. It holds 11 reactions and 2 genes.

1. Adenosine:phosphate alpha-D-ribosyltransferase, EC 2.4.2.1
   Phosphate + Adenosine ⇌ Adenine + Ribose 1-phosphate  (cytosol)
   Genes: k141_56562_36606_37304

2. Deoxyadenosine:orthophosphate ribosyltransferase, EC 2.4.2.1
   Phosphate + Deoxyadenosine ⇌ Adenine + deoxyribose-1-phosphate  (cytosol)
   Genes: k141_56562_36606_37304

3. Deoxyguanosine:orthophosphate ribosyltransferase, EC 2.4.2.2, 2.4.2.4
   Phosphate + Deoxyguanosine ⇌ Guanine + deoxyribose-1-phosphate  (cytosol)
   Genes: k141_28142_1413_241 or k141_56562_36606_37304

4. guanosine:phosphate alpha-D-ribosyltransferase, EC 2.4.2.1
   Phosphate + Guanosine ⇌ Ribose 1-phosphate + Guanine  (cytosol)
   Genes: k141_56562_36606_37304

5. inosine:phosphate alpha-D-ribosyltransferase, EC 2.4.2.1
   Phosphate + Inosine ⇌ Ribose 1-phosphate + HYXN  (cytosol)
   Genes: k141_56562_36606_37304

6. Deoxyinosine:orthophosphate ribosyltransferase, EC 2.4.2.2, 2.4.2.4
   Phosphate + Deoxyinosine ⇌ HYXN + deoxyribose-1-phosphate  (cytosol)
   Genes: k141_28142_1413_241 or k141_56562_36606_37304

7. deoxyuridine:orthophosphate 2-deoxy-D-ribosyltransferase, EC 2.4.2.2, 2.4.2.4
   Phosphate + Deoxyuridine ⇌ Uracil + deoxyribose-1-phosphate  (cytosol)
   Genes: k141_28142_1413_241 or k141_56562_36606_37304

8. purine-nucleoside:phosphate ribosyltransferase, EC 2.4.2.1
   Phosphate + Nebularine ⇌ Ribose 1-phosphate + Purine  (cytosol)
   Genes: k141_56562_36606_37304

9. N-Ribosylnicotinamide:orthophosphate ribosyltransferase, EC 2.4.2.1
   Phosphate + N-Ribosylnicotinamide → H+ + Ribose 1-phosphate + Nicotinamide  (cytosol)
   Genes: k141_56562_36606_37304

10. Nicotinate D-ribonucleoside:orthophosphate ribosyltransferase, EC 2.4.2.1
   Phosphate + Nicotinate D-ribonucleoside → H+ + Ribose 1-phosphate + Niacin  (cytosol)
   Genes: k141_56562_36606_37304

11. Xanthosine:orthophosphate ribosyltransferase, EC 2.4.2.1
   Phosphate + Xanthosine → Ribose 1-phosphate + XAN  (cytosol)
   Genes: k141_56562_36606_37304

Genes: k141_56562_36606_37304, k141_28142_1413_241